One subsystem of Ricinus_communis_SEED_model (dengxiao01/model_contorl), a genome-scale metabolic model of Ricinus communis: 3 reactions and 7 genes.
The model file names no subsystems; reactions are grouped by the subsystem or pathway that their identifiers have in BiGG, VMH, KEGG or MetaCyc, so a group may be only a fragment of its pathway.

reaction | equation | compartment | EC | gene rule | PMID
RXN-9673 | ATP + CoA + Linoleate → PPi + AMP + Linoleoyl-CoA | stroma_0 | 6.2.1.3 | 29851.m002473 or 29844.m003365 or 30076.m004616 or 30190.m010831 or 29908.m006186 or 30128.m008777 or 29732.m000322 | -
RXN-9673 | ATP + CoA + Linoleate → PPi + AMP + Linoleoyl-CoA | endoplasmic_Reticulum_0 | 6.2.1.3 | 29851.m002473 or 29844.m003365 or 30076.m004616 or 30190.m010831 or 29908.m006186 or 30128.m008777 or 29732.m000322 | -
RXN-9673 | ATP + CoA + Linoleate → PPi + AMP + Linoleoyl-CoA | peroxisome_0 | 6.2.1.3 | 29851.m002473 or 29844.m003365 or 30076.m004616 or 30190.m010831 or 29908.m006186 or 30128.m008777 or 29732.m000322 | -

Genes: 29851.m002473, 29844.m003365, 30076.m004616, 30190.m010831, 29908.m006186, 30128.m008777, 29732.m000322

Subsystem: gamma-linolenate biosynthesis II (animals)